Methane metabolism - Escherichia coli BL21-Gold(DE3)pLysS AG
KEGG pathway ebd00680
Organism: Escherichia coli BL21-Gold(DE3)pLysS AG (Prokaryotes > Bacteria > Enterobacteria > Escherichia)
The steps and any description are KEGG's general ones. This genome's genes are matched to them by orthology.
Class: Metabolism > Energy metabolism

Methane is metabolized principally by methanotrophs and methanogens in the global carbon cycle. Methanotrophs consume methane as the only source of carbon, while methanogens produce methane as a metabolic byproduct. Methylotrophs, which are microorganisms that can obtain energy for growth by oxidizing one-carbon compounds, such as methanol and methane, are situated between methanotrophs and methanogens. Methanogens can obtain energy for growth by converting a limited number of substrates to methane under anaerobic conditions. Three types of methanogenic pathways are known: CO2 to methane, methanol to methane, and acetate to methane. Methanogens use 2-mercaptoethanesulfonate (CoM; coenzyme M) as the terminal methyl carrier in methanogenesis and have four enzymes for CoM biosynthesis. Coenzyme B-Coenzyme M heterodisulfide reductase (Hdr), requiring for the final reaction steps of methanogenic pathway, is divided into two types: cytoplasmic HdrABC in most methanogens and membrane-bound HdrED in Methanosarcina species. In methanotrophs and methyltrophs methane is oxidized to form formaldehyde, which is at the diverging point for further oxidation to CO2 for energy source and assimilation for biosynthesis. There are three pathways that convert formaldehyde to C2 or C3 compounds: serine pathway, ribulose monophosphate pathway, and xylulose monophosphate pathway. The first two pathways are found in prokaryotes and the third is found in yeast. As a special case of methylotrophs, various amines can be used as carbon sources in trimethylamine metabolism.

Serine biosynthesis, glycerate-3P => serine (module M00020, complete in this genome):
Step 1: 3-Phospho-D-glycerate => 3-Phosphonooxypyruvate. 3-Phospho-D-glycerate + NAD+ <=> 3-Phosphonooxypyruvate + NADH + H+ (R01513, EC 1.1.1.95). Catalysed by D-3-phosphoglycerate dehydrogenase / 2-oxoglutarate reductase: ECBD_0825.
Step 2: 3-Phosphonooxypyruvate => O-Phospho-L-serine. O-Phospho-L-serine + 2-Oxoglutarate <=> 3-Phosphonooxypyruvate + L-Glutamate (R04173, EC 2.6.1.52). Catalysed by phosphoserine aminotransferase: ECBD_2688.
Step 3: O-Phospho-L-serine => L-Serine. O-Phospho-L-serine + H2O <=> L-Serine + Orthophosphate (R00582, EC 3.1.3.3). Catalysed by phosphoserine phosphatase: ECBD_3632.

Formaldehyde assimilation, xylulose monophosphate pathway (module M00344, partly present):
Step 1: Formaldehyde => Glycerone. Reaction R01440. No gene is listed for this step.
Step 2: Glycerone => Glycerone phosphate. Reaction R01011. No gene is listed for this step.
Step 3: Glycerone phosphate <=> D-Fructose 1,6-bisphosphate. D-Fructose 1,6-bisphosphate <=> Glycerone phosphate + D-Glyceraldehyde 3-phosphate (R01068, EC 4.1.2.13). Catalysed by fructose-bisphosphate aldolase, class II: ECBD_0813; fructose-bisphosphate aldolase, class I: ECBD_1560.
Step 4: D-Fructose 1,6-bisphosphate => D-Fructose 6-phosphate. D-Fructose 1,6-bisphosphate + H2O <=> D-Fructose 6-phosphate + Orthophosphate (R00762, EC 3.1.3.11). Catalysed by fructose-1,6-bisphosphatase II: ECBD_0808, ECBD_4099; fructose-1,6-bisphosphatase I: ECBD_3802.

Further reactions:
  Glycine => L-Serine. 5,10-Methylenetetrahydrofolate + Glycine + H2O <=> Tetrahydrofolate + L-Serine (R00945, EC 2.1.2.1). Catalysed by glycine hydroxymethyltransferase: ECBD_1133.
  2-Phospho-D-glycerate <=> Phosphoenolpyruvate. 2-Phospho-D-glycerate <=> Phosphoenolpyruvate + H2O (R00658, EC 4.2.1.11). Catalysed by enolase 1/2/3: ECBD_0950.
  Phosphoenolpyruvate => Oxaloacetate. Orthophosphate + Oxaloacetate <=> H2O + Phosphoenolpyruvate + CO2 (R00345, EC 4.1.1.31). Catalysed by phosphoenolpyruvate carboxylase: ECBD_4068.
  Oxaloacetate => (S)-Malate. (S)-Malate + NAD+ <=> Oxaloacetate + NADH + H+ (R00342, EC 1.1.1.37). Catalysed by malate dehydrogenase: ECBD_0511.
  Acetate <=> Acetyl phosphate. ATP + Acetate <=> ADP + Acetyl phosphate (R00315, EC 2.7.2.1). Catalysed by acetate kinase: ECBD_1363.
  Acetyl phosphate <=> Acetyl-CoA. Acetyl-CoA + Orthophosphate <=> CoA + Acetyl phosphate (R00230, EC 2.3.1.8). Catalysed by phosphate acetyltransferase: ECBD_1362.
  Acetate <=> Acetyl-CoA. ATP + Acetate + CoA <=> AMP + Diphosphate + Acetyl-CoA (R00235, EC 6.2.1.1). Catalysed by acetyl-CoA synthetase: ECBD_3963.
  (2R)-3-Sulfolactate => 3-Sulfopyruvate. (2R)-3-Sulfolactate + NAD+ <=> 3-Sulfopyruvate + NADH + H+ (R07136, EC 1.1.1.37). Catalysed by malate dehydrogenase: ECBD_0511.
  D-Fructose 6-phosphate => D-Fructose 1,6-bisphosphate. ATP + D-Fructose 6-phosphate <=> ADP + D-Fructose 1,6-bisphosphate (R00756, EC 2.7.1.11). Catalysed by 6-phosphofructokinase 1: ECBD_4108; 6-phosphofructokinase 2: ECBD_1922.
  L-Serine => 5,10-Methylenetetrahydromethanopterin. L-Serine + 5,6,7,8-Tetrahydromethanopterin <=> 5,10-Methylenetetrahydromethanopterin + Glycine + H2O (R09099, EC 2.1.2.1). Catalysed by glycine hydroxymethyltransferase: ECBD_1133.
  2-Phospho-D-glycerate <=> 3-Phospho-D-glycerate (R01518, EC 5.4.2.11, 5.4.2.12). Catalysed by 2,3-bisphosphoglycerate-dependent phosphoglycerate mutase: ECBD_2912; 2,3-bisphosphoglycerate-independent phosphoglycerate mutase: ECBD_0113; 2,3-bisphosphoglycerate-dependent phosphoglycerate mutase: ECBD_3625.
  Formate => CO2. Formate + NAD+ <=> H+ + CO2 + NADH (R00519, EC 1.17.1.9). Catalysed by formate dehydrogenase major subunit: ECBD_4131; formate dehydrogenase iron-sulfur subunit: ECBD_4132; formate dehydrogenase subunit gamma: ECBD_4133.
  CO2 => Formate. CO2 + Hydrogen <=> Formate (R12754, EC 1.17.98.5). Catalysed by formate dehydrogenase (hydrogenase) / hydrogen-dependent carbon dioxide reductase: ECBD_3952, ECBD_3953.
  Pyruvate => Phosphoenolpyruvate. ATP + Pyruvate + H2O <=> AMP + Phosphoenolpyruvate + Orthophosphate (R00199, EC 2.7.9.2). Catalysed by pyruvate, water dikinase: ECBD_1944.
  S-(Hydroxymethyl)glutathione => S-Formylglutathione. S-(Hydroxymethyl)glutathione + NAD+ <=> S-Formylglutathione + NADH + H+ (R06983, EC 1.1.1.284). Catalysed by S-(hydroxymethyl)glutathione dehydrogenase / alcohol dehydrogenase: ECBD_3301.
  S-Formylglutathione => Formate. S-Formylglutathione + H2O <=> Formate + Glutathione (R00527, EC 3.1.2.12). Catalysed by S-formylglutathione hydrolase: ECBD_1504, ECBD_3302.
  Trimethylamine N-oxide => Trimethylamine. Trimethylamine + 2 Ferricytochrome c + H2O <=> Trimethylamine N-oxide + 2 Ferrocytochrome c + 2 H+ (R02560, EC 1.7.2.3). Catalysed by trimethylamine-N-oxide reductase (cytochrome c): ECBD_2597; trimethylamine-N-oxide reductase (cytochrome c): ECBD_1766.

Other genes on the map:
  ECBD_2598: trimethylamine-N-oxide reductase c-type cytochrome TorC [K03532]
  ECBD_2596: cytoplasmic chaperone TorD family protein [K03533]
  ECBD_1765: NapC/NirT cytochrome c domain protein [K07821]

Modules complete in this genome:
  Serine biosynthesis, glycerate-3P => serine (M00020)
